Xenobiotics metabolism in Cronobacter sakazakii E764
Subsystem of AGORA2 Cronobacter sakazakii E764, a genome-scale metabolic model of Cronobacter sakazakii E764, version 2.01. It holds 38 reactions and 37 genes.

reaction | equation | compartment | EC | gene rule | PMID
Atrazine: acetone transferase | 2 Atrazine + O2 ⇌ 2 Acetone + 2 Deisopropylatrazine | cytosol | - | WP_038880104.1 | -
Deethylatrazine monooxygenase | 2 Deethylatrazine + O2 ⇌ 2 Acetone + 2 Deisopropyldeethylatrazine | cytosol | - | WP_038880104.1 | -
Deisopropylatrazine monooxygenase | 2 Deisopropylatrazine + O2 ⇌ 2 Acetaldehyde + 2 Deisopropyldeethylatrazine | cytosol | - | WP_038880104.1 | -
Atrazine: Deethylatrazine methyltransferase | 2 Atrazine + O2 ⇌ 2 Acetaldehyde + 2 Deethylatrazine | cytosol | - | WP_038880104.1 | -
fluoroacetaldehyde:L-threonine aldehydetransferase | Fluoroacetaldehyde + L-threonine ⇌ 4-Fluoro-L-threonine + Acetaldehyde | cytosol | - | argA [WP_007701355.1] | -
alcophosphamide:NAD+ oxidoreductase | Aldophosphamide + H+ + NADH ⇌ Alcophosphamide + NAD+ | cytosol | - | WP_007866174.1 or UOK_RS0113995 or UOK_RS0108085 or UOK_RS0114750 or UOK_RS0113510 or WP_038880496.1 or UOK_RS0106370 or WP_007867734.1 or WP_038880304.1 | -
2-carboxybenzaldehyde dehydrogenase | H2O + NAD+ + o-Formylbenzoic acid ⇌ 2 H+ + NADH + Phthalate | cytosol | - | UOK_RS0104830 or CsakCS931_RS02060 [WP_007892029.1] or WP_038878894.1 | -
Cyclohexylamine:oxygen oxidoreductase (deaminating) | Cyclohexylamine + H2O + O2 → Cyclohexanone + Hydrogen peroxide + Ammonium | cytosol | - | WP_038879787.1 or UOK_RS0109765 | -
Cyclohexane Reductase (NADH) | Cyclohexane + H+ + NADH + O2 → Cyclohexanol + H2O + NAD+ | cytosol | - | WP_038880104.1 | -
cis-3-Chloro-2-propene-1-ol:NAD+ oxidoreductase | cis-3-Chloro-2-propene-1-ol + NAD+ ⇌ cis-3-Chloroallyl aldehyde + H+ + NADH | cytosol | - | UOK_RS0113995 or WP_007866174.1 or UOK_RS0114750 or UOK_RS0108085 or WP_007867734.1 or UOK_RS0106370 or WP_038880496.1 or UOK_RS0113510 or WP_038880304.1 | -
Cephalosporin-C acetylhdrolase | Cephalosporin C + H2O ⇌ Acetate + Deacetylcephalosporin C + H+ | cytosol | - | WP_012126032.1 | -
Malonyl-CoA:3,4-dichloroaniline N-malonyltransferase | 3,4-Dichloroaniline + Malonyl-CoA ⇌ N-(3,4-Dichlorophenyl)-malonamate + CoA | cytosol | - | WP_007867732.1 or UOK_RS0114765 | -
Dichloromethane chloride-lyase (chloride-hydrolysing) | Dichloromethane + H2O ⇌ 2 Hydrochloric Acid + formaldehyde | cytosol | - | UOK_RS0103735 or UOK_RS0102120 or WP_004388425.1 | -
formaldehyde:NAD+ oxidoreductase (mycothiol-formylating) | formaldehyde + Mycothiol + NAD+ ⇌ H+ + NADH + S-Formylmycothiol | cytosol | - | UOK_RS0104830 or WP_038878894.1 or CsakCS931_RS02060 [WP_007892029.1] | -
5,6-dihydro-5-fluorouracil amidohydrolase | 5,6-Dihydro-5-fluorouracil + H2O ⇌ alpha-Fluoro-beta-ureidopropionic acid + H+ | cytosol | - | UOK_RS0114790 | -
5-deoxy-5-fluorocytidine aminohydrolase | 5-Deoxy-5-fluorocytidine + H2O + H+ ⇌ 5-Deoxy-5-fluorouridine + Ammonium | cytosol | - | UOK_RS0118880 | -
ATP:5-fluorodeoxyuridine 5-phosphotransferase | 5-Fluorodeoxyuridine + ATP ⇌ 5-Fluorodeoxyuridine monophosphate + ADP | cytosol | - | WP_007870417.1 | -
5-fluorouridine monophosphate:diphosphate phospho-alpha-D-ribosyl-transferase | 5-Fluorouracil + H+ + 5-Phospho-alpha-D-ribose 1-diphosphate ⇌ 5-Fluorouridine monophosphate + Diphosphate | cytosol | - | purF [WP_004386646.1] or UOK_RS0110880 | -
ATP:guanidinoethyyl-methyl-phosphate phosphotransferase | ATP + Guanidinoethyl methyl phosphate ⇌ ADP + H+ + N-Phosphoguanidinoethyl methyl phosphate | cytosol | - | UOK_RS0110115 | -
Trichloroethanol:NAD+ Oxidoreductase | Chloral Hydrate + H+ + NADH → Trichloroethanol + H2O + NAD+ | cytosol | 1.1.1.1 | WP_038880304.1 or WP_038880496.1 or UOK_RS0113510 or WP_007867734.1 or UOK_RS0106370 or UOK_RS0114750 or UOK_RS0108085 or WP_007866174.1 or UOK_RS0113995 | -
4-Hydroxymethylsalicylaldehyde: NAD+ Oxidoreductase | 2-Hydroxy-4-hydroxymethyl-benzaldehyde + H2O + NAD+ ⇌ 4-Hydroxymethylsalicylate + 2 H+ + NADH | cytosol | - | UOK_RS0104830 or CsakCS931_RS02060 [WP_007892029.1] or WP_038878894.1 | -
1-Hydroxy-2-naphthaldehyde: NAD+ Oxidoreductase | 1-Hydroxy-2-naphthaldehyde + H2O + NAD+ ⇌ 1-Hydroxy-2-naphthoate + 2 H+ + NADH | cytosol | - | CsakCS931_RS02060 [WP_007892029.1] or WP_038878894.1 or UOK_RS0104830 | -
2-hydroxy-6-oxocyclohexane-1-carbonyl-CoA hydrolase (decyclizing) | 6-Oxo-2-hydroxycyclohexane-1-carboxyl-CoA + H2O ⇌ 3-Hydroxypimelyl-CoA + H+ | cytosol | - | WP_038880019.1 or UOK_RS0111450 | -
4-hydroxy-5-phenyltetrahydro-1,3-oxazin-2-one:NAD+ oxidoreductase | 4-Hydroxy-5-phenyltetrahydro-1,3-oxazin-2-one + NAD+ ⇌ 5-Phenyl-1,3-oxazinane-2,4-dione + H+ + NADH | cytosol | - | UOK_RS0113995 or WP_007866174.1 or UOK_RS0108085 or UOK_RS0114750 or UOK_RS0106370 or WP_007867734.1 or WP_038880496.1 or UOK_RS0113510 or WP_038880304.1 | -
3-Isopropylbut-3-enoyl-CoA thioesterase | 3-Isopropylbut-3-enoyl-CoA + H2O ⇌ 3-Isopropylbut-3-enoic acid + CoA + 2 H+ | cytosol | - | WP_038880019.1 or UOK_RS0111450 | -
2-Ketocyclohexane-1-carboxyl-CoA Hydrolase | 2-Oxocyclohexane-1-carbonyl-CoA + H2O ⇌ 2 H+ + Pimeloyl-CoA | cytosol | - | WP_038880019.1 or UOK_RS0111450 | -
ATP:5-methyldeoxycytidine-5-phosphate phosphotransferase | ATP + Deoxy-5-methylcytidylate ⇌ 5-Methyldeoxycytidine diphosphate + ADP | cytosol | - | pyrH [WP_004386137.1] | -
3-Methylsalicylaldehyde: NAD+ Oxidoreductase | H2O + 2-Hydroxy-3-methylbenzaldehyde + NAD+ ⇌ 3-Methylsalicylate + 2 H+ + NADH | cytosol | - | UOK_RS0104830 or CsakCS931_RS02060 [WP_007892029.1] or WP_038878894.1 | -
1-Naphthaldehyde: NAD+ Oxidoreductase | 1-Naphthaldehyde + H2O + NAD+ ⇌ alpha-Naphthoic acid + 2 H+ + NADH | cytosol | - | CsakCS931_RS02060 [WP_007892029.1] or WP_038878894.1 or UOK_RS0104830 | -
2-Naphthaldehyde: NAD+ Oxidoreductase | 2-Naphthaldehyde + H2O + NAD+ ⇌ beta-Naphthoic acid + 2 H+ + NADH | cytosol | - | UOK_RS0104830 or WP_038878894.1 or CsakCS931_RS02060 [WP_007892029.1] | -
Penicillin hydrolase | H2O + Penicillin ⇌ H+ + Penicilloic acid | cytosol | - | UOK_RS0114790 | -
Pentanamide amidohydrolase | H2O + Pentanamide ⇌ Valeric Acid + Ammonium | cytosol | - | WP_038880406.1 or UOK_RS0114420 or pxpC [WP_007900463.1] | -
Penicillin G Hydrolase | H2O + Penicillin G → Benzylpenicilloic acid + H+ | cytosol | - | UOK_RS0114790 | -
2-phenyl-1,3-propanediol monocarbamate:NAD+ oxidoreductase | 2-Phenyl-1,3-propanediol monocarbamate + NAD+ ⇌ 3-Carbamoyl-2-phenylpropionaldehyde + H+ + NADH | cytosol | - | UOK_RS0108085 or UOK_RS0114750 or UOK_RS0113995 or WP_007866174.1 or WP_038880304.1 or UOK_RS0106370 or WP_007867734.1 or UOK_RS0113510 or WP_038880496.1 | -
trans-3-Chloro-2-propene-1-ol:NAD+ oxidoreductase | NAD+ + trans-3-Chloro-2-propene-1-ol ⇌ H+ + NADH + trans-3-Chloroallyl aldehyde | cytosol | - | UOK_RS0108085 or UOK_RS0114750 or WP_007866174.1 or UOK_RS0113995 or WP_038880304.1 or WP_038880496.1 or UOK_RS0113510 or UOK_RS0106370 or WP_007867734.1 | -
toluene, ferredoxin:oxygen oxidoreductase | Hydroxymethylbenzene|Phenylcarbinol|Phenylmethanol|Benzenemethanol|alpha-Hydroxytoluene|Benzyl alcohol + Oxidized ferredoxin + H2O ⇌ Reduced ferredoxin + O2 + Toluene | cytosol | - | WP_038880104.1 | -
6-thioinosine 5-monophosphate:NAD+ oxidoreductase | 6-Thioinosine 5-monophosphate + H2O + NAD+ ⇌ 6-Thioxanthine 5-monophosphate + H+ + NADH | cytosol | - | WP_007869964.1 | -
ATP:viomycin O-phosphotransferase | ATP + Viomycin ⇌ ADP + H+ + O-Phosphoviomycin | cytosol | - | CsakCS931_RS18305 [WP_004388588.1] or UOK_RS0103375 | -

Genes: WP_038880104.1, WP_007866174.1, UOK_RS0113995, UOK_RS0108085, UOK_RS0114750, UOK_RS0113510, WP_038880496.1, UOK_RS0106370, WP_007867734.1, WP_038880304.1, UOK_RS0104830, CsakCS931_RS02060, WP_038878894.1, WP_038879787.1, UOK_RS0109765, WP_012126032.1, WP_007867732.1, UOK_RS0114765, UOK_RS0103735, UOK_RS0102120, WP_004388425.1, UOK_RS0114790, UOK_RS0118880, WP_007870417.1, argA, purF, UOK_RS0110880, UOK_RS0110115, WP_038880019.1, UOK_RS0111450, pyrH, WP_038880406.1, UOK_RS0114420, pxpC, WP_007869964.1, CsakCS931_RS18305, UOK_RS0103375